Lipopolysaccharide biosynthesis in Escherichia coli KTE160
Subsystem of AGORA2 Escherichia coli KTE160, a genome-scale metabolic model of Escherichia coli KTE160, version 2.01. It holds 31 reactions and 34 genes.

1. Glucosyltransferase IV, reversible, EC 2.4.1.-
   hydrogenphosphate + Sucrose <=> D-Fructose + D-Glucose 1-phosphate  (cytosol)
   Genes: WP_001441953.1

2. 3-deoxy-D-manno-octulosonic-acid 8-phosphate synthease, reversible, EC 2.5.1.55
   D-Arabinose 5-phosphate + Water + Phosphoenolpyruvate <=> 3-Deoxy-D-manno-octulosonate 8-phosphate + hydrogenphosphate  (cytosol)
   Genes: WKE_RS16775

3. 3-deoxy-manno-octulosonate-8-phosphatase, EC 3.1.3.45
   Water + 3-Deoxy-D-manno-octulosonate 8-phosphate => 3-Deoxy-D-manno-2-octulosonate + hydrogenphosphate  (cytosol)
   Genes: WKE_RS06950

4. 3-deoxy-manno-octulosonate cytidylyltransferase, EC 2.7.7.38
   CTP + 3-Deoxy-D-manno-2-octulosonate => CMP-3-deoxy-D-manno-octulosonate + Diphosphate  (cytosol)
   Genes: (WP_000011621.1 or WP_001327873.1 or WKE_RS08290 or WKE_RS18175) or (WKE_RS16055 or WKE_RS21540 or WP_000922440.1)

5. 3-deoxy-D-manno-octulosonic acid transferase, EC 2.4.99.13
   CMP-3-deoxy-D-manno-octulosonate + KDO-lipid IV(A) <=> CMP + proton + KDO(2)-lipid IV(A)  (cytosol)

6. Endotoxin Synthesis (lauroyl transferase), EC 2.3.1.-
   Dodecanoyl-ACP (n-C12:0ACP) + KDO(2)-lipid IV(A) => acyl carrier protein + KDO(2)-lipid IV(A) with laurate  (cytosol)
   Genes: WKE_RS10960 or WKE_RS17565 or WKE_RS13925 or WP_001295958.1

7. Endotoxin Synthesis (myristoyl transferase), EC 2.3.1.-
   KDO(2)-lipid IV(A) with laurate + Myristoyl-ACP (n-C14:0ACP) => acyl carrier protein + KDO(2)-lipid (A)  (cytosol)
   Genes: WP_001443144.1

8. heptosyltransferase I (LPS core synthesis), EC 2.4.1.-
   ADP-L-glycero-D-manno-heptose + KDO(2)-lipid (A) => ADP + proton + heptosyl-kdo2-lipidA  (cytosol)
   Genes: WKE_RS04650

9. heptosyltransferase II (LPS core synthesis), EC 2.4.1.-
   ADP-L-glycero-D-manno-heptose + heptosyl-kdo2-lipidA => ADP + proton + heptosyl-heptosyl-kdo2-lipidA  (cytosol)
   Genes: WKE_RS04655

10. LPS heptose kinase I (LPS core synthesis), EC 2.7.1.166
   ATP + heptosyl-heptosyl-kdo2-lipidA => ADP + proton + phospho-heptosyl-heptosyl-kdo2-lipidA  (cytosol)
   Genes: WKE_RS04615

11. heptosyltransferase III (LPS core synthesis), EC 2.4.1.-
   ADP-L-glycero-D-manno-heptose + phospho-heptosyl-heptosyl-kdo2-lipidA => ADP + proton + heptosyl-phospho-heptosyl-heptosyl-kdo2-lipidA  (cytosol)
   Genes: WKE_RS04605

12. LPS heptose kinase II (LPS core synthesis), EC 2.7.1.167
   ATP + heptosyl-phospho-heptosyl-heptosyl-kdo2-lipidA => ADP + proton + phospho-heptosyl-phospho-heptosyl-heptosyl-kdo2-lipidA  (cytosol)
   Genes: WKE_RS04630

13. 3-deoxy-D-manno-octulosonic acid transferase III (LPS core biosynthesis), EC 2.4.99.12
   CMP-3-deoxy-D-manno-octulosonate + phospho-heptosyl-phospho-heptosyl-heptosyl-kdo2-lipidA => CMP + proton + kdo-phospho-heptosyl-phospho-heptosyl-heptosyl-kdo2-lipidA  (cytosol)

14. rhamnosyltransferase I (LPS core biosynthesis), EC 2.4.1.-
   dTDP-L-rhamnose + kdo-phospho-heptosyl-phospho-heptosyl-heptosyl-kdo2-lipidA => dTDP + proton + inner core oligosaccharide lipid A (E coli)  (cytosol)

15. glucosyltransferase I (LPS core synthesis), EC 2.4.1.-
   inner core oligosaccharide lipid A (E coli) + UDPglucose => glucosyl-inner core oligosaccharide lipid A + proton + UDP  (cytosol)
   Genes: WKE_RS04610

16. galactosyltransferase I (LPS core synthesis), EC 2.4.1.-
   glucosyl-inner core oligosaccharide lipid A + UDPglucose => galactosyl-glucosyl-inner core oligosaccharide lipid A + proton + UDP  (cytosol)

17. glucosyltransferase II (LPS core synthesis), EC 2.4.1.-
   galactosyl-glucosyl-inner core oligosaccharide lipid A + UDPglucose => glucosyl-galactosyl-glucosyl-inner core oligosaccharide lipid A + proton + UDP  (cytosol)

18. glucosyltransferase III (LPS core synthesis), EC 2.4.1.-
   glucosyl-galactosyl-glucosyl-inner core oligosaccharide lipid A + UDPglucose => glucosyl-glucosyl-galactosyl-glucosyl-inner core oligosaccharide lipid A + proton + UDP  (cytosol)
   Genes: WKE_RS04635

19. heptosyltransferase IV (LPS core synthesis), EC 2.4.1.56
   ADP-L-glycero-D-manno-heptose + glucosyl-glucosyl-galactosyl-glucosyl-inner core oligosaccharide lipid A => ADP + core oligosaccharide lipid A + proton  (cytosol)

20. 3-deoxy-D-manno-octulosonic acid transferase, EC 2.4.99.12
   CMP-3-deoxy-D-manno-octulosonate + 2,3,23-Tetrakis(beta-hydroxymyristoyl)-D-glucosaminyl-1,6-beta-D-glucosamine 1,4-bisphosphate => CMP + proton + KDO-lipid IV(A)  (cytosol)

21. sedoheptulose 7-phosphate isomerase (reversible), EC 5.3.1.-
   Sedoheptulose 7-phosphate <=> D-Glycero-D-manno-heptose 7-phosphate  (cytosol)

22. D-glycero-D-manno-heptose 7-phosphate kinase, EC 2.7.1.167, 2.7.7.70
   ATP + D-Glycero-D-manno-heptose 7-phosphate => ADP + D-Glycero-D-manno-heptose 1,7-bisphosphate + proton  (cytosol)

23. D-glycero-D-manno-heptose 1,7-bisphosphate phosphatase, EC 3.1.3.82, 3.1.3.83
   D-Glycero-D-manno-heptose 1,7-bisphosphate + Water => D-Glycero-D-manno-heptose 1-phosphate + hydrogenphosphate  (cytosol)
   Genes: WKE_RS21405 or WP_001298457.1

24. D-glycero-D-manno-hepose 1-phosphate adenyltransferase, EC 2.7.1.167, 2.7.7.70
   ATP + D-Glycero-D-manno-heptose 1-phosphate + proton => ADP-D-glycero-D-manno-heptose + Diphosphate  (cytosol)

25. ADP-D-glycero-D-manno-heptose epimerase, EC 5.1.3.20
   ADP-D-glycero-D-manno-heptose => ADP-L-glycero-D-manno-heptose  (cytosol)
   Genes: WKE_RS04660 or WP_001295733.1

26. dTDP-4-dehydrorhamnose reductase, reversible, EC 1.1.1.133
   dTDP-4-dehydro-6-deoxy-L-mannose(2-) + proton + Nicotinamide adenine dinucleotide phosphate - reduced <=> dTDP-L-rhamnose + Nicotinamide adenine dinucleotide phosphate  (cytosol)

27. UDP-3-O-acetylglucosamine deacetylase, EC 3.5.1.108
   Water + UDP-3-O-(3-hydroxytetradecanoyl)-N-acetylglucosamine => Acetate + UDP-3-O-(3-hydroxytetradecanoyl)-D-glucosamine  (cytosol)
   Genes: WP_000595482.1 or WKE_RS21940

28. UDP-3-O-(3-hydroxymyristoyl)glucosamine acyltransferase, EC 2.3.1.191
   (R)-3-Hydroxytetradecanoyl-[acyl-carrier protein] + UDP-3-O-(3-hydroxytetradecanoyl)-D-glucosamine => acyl carrier protein + proton + UDP-2,3-bis(3-hydroxytetradecanoyl)glucosamine  (cytosol)
   Genes: WKE_RS21520

29. Lipid A disaccaride synthase, EC 2.4.1.182
   2,3-Bis(3-hydroxytetradecanoyl)-beta-D-glucosaminyl 1-phosphate + UDP-2,3-bis(3-hydroxytetradecanoyl)glucosamine => proton + Lipid A Disaccharide + UDP  (cytosol)
   Genes: WP_000139678.1 or WKE_RS21505

30. Tetraacyldisaccharide 4kinase, EC 2.7.1.130
   ATP + Lipid A Disaccharide => ADP + proton + 2,3,23-Tetrakis(beta-hydroxymyristoyl)-D-glucosaminyl-1,6-beta-D-glucosamine 1,4-bisphosphate  (cytosol)
   Genes: WKE_RS18190 or WP_000570571.1

31. UDP-sugar hydrolase, EC 3.6.1.45
   Water + UDP-2,3-bis(3-hydroxytetradecanoyl)glucosamine => 2 proton + 2,3-Bis(3-hydroxytetradecanoyl)-beta-D-glucosaminyl 1-phosphate + UMP  (cytosol)
   Genes: WKE_RS20075